Biosynthesis of cofactors - Antarcticibacterium arcticum
KEGG pathway anp01240
Organism: Antarcticibacterium arcticum (Prokaryotes > Bacteria > Bacteroidota > Antarcticibacterium)
Genes are placed on KEGG's reference pathway by orthology. The organism may not use every step.
Class: Pathway map

Heme biosynthesis, plants and bacteria, glutamate => heme (module M00121, complete in this genome)
1. L-Glutamate => L-Glutamyl-tRNA(Glu). tRNA(Glu) + L-Glutamate + ATP <=> L-Glutamyl-tRNA(Glu) + Diphosphate + AMP (R05578, EC 6.1.1.17). Catalysed by glutamyl-tRNA synthetase: FK178_12380.
2. L-Glutamyl-tRNA(Glu) => (S)-4-Amino-5-oxopentanoate. L-Glutamyl-tRNA(Glu) + NADPH + H+ <=> (S)-4-Amino-5-oxopentanoate + tRNA(Glu) + NADP+ (R04109, EC 1.2.1.70). Catalysed by glutamyl-tRNA reductase: hemA (FK178_11790).
3. (S)-4-Amino-5-oxopentanoate => 5-Aminolevulinate. 5-Aminolevulinate <=> (S)-4-Amino-5-oxopentanoate (R02272, EC 5.4.3.8). Catalysed by glutamate-1-semialdehyde 2,1-aminomutase: hemL (FK178_07420).
4. 5-Aminolevulinate => Porphobilinogen. 2 5-Aminolevulinate <=> Porphobilinogen + 2 H2O (R00036, EC 4.2.1.24). Catalysed by porphobilinogen synthase: hemB (FK178_11830).
5. Porphobilinogen => Hydroxymethylbilane. 4 Porphobilinogen + H2O <=> Hydroxymethylbilane + 4 Ammonia (R00084, EC 2.5.1.61). Catalysed by hydroxymethylbilane synthase: hemC (FK178_11795).
6. Hydroxymethylbilane => Uroporphyrinogen III. Hydroxymethylbilane <=> Uroporphyrinogen III + H2O (R03165, EC 4.2.1.75). Catalysed by uroporphyrinogen-III synthase: FK178_13925.
7. Uroporphyrinogen III => Coproporphyrinogen III. Uroporphyrinogen III <=> Coproporphyrinogen III + 4 CO2 (R03197, EC 4.1.1.37). Catalysed by uroporphyrinogen decarboxylase: hemE (FK178_11805).
8. Coproporphyrinogen III => Protoporphyrinogen IX. Coproporphyrinogen III + Oxygen <=> Protoporphyrinogen IX + 2 CO2 + 2 H2O (R03220, EC 1.3.3.3). Catalysed by coproporphyrinogen III oxidase: hemF (FK178_11815). Alternatively: Coproporphyrinogen III + 2 S-Adenosyl-L-methionine <=> Protoporphyrinogen IX + 2 CO2 + 2 L-Methionine + 2 5'-Deoxyadenosine (R06895, EC 1.3.98.3). Catalysed by oxygen-independent coproporphyrinogen III oxidase: hemN (FK178_10600).
9. Protoporphyrinogen IX => Protoporphyrin. Protoporphyrinogen IX + 3 Acceptor <=> Protoporphyrin + 3 Reduced acceptor (R12605, EC 1.3.99.-). Catalysed by protoporphyrinogen IX oxidase: FK178_11765.
10. Protoporphyrin => Heme. Protoporphyrin + Fe2+ <=> Heme + 2 H+ (R00310, EC 4.98.1.1). Catalysed by protoporphyrin/coproporphyrin ferrochelatase: FK178_11775.

Pyrimidine ribonucleotide biosynthesis, UMP => UDP/UTP,CDP/CTP (module M00052, complete in this genome)
1. UMP <=> UDP. ATP + UMP <=> ADP + UDP (R00158, EC 2.7.4.22). Catalysed by uridylate kinase: FK178_13885.
2. UDP <=> UTP. ATP + UDP <=> ADP + UTP (R00156, EC 2.7.4.6). Catalysed by nucleoside-diphosphate kinase: FK178_06605.
3. UTP => CTP. ATP + UTP + Ammonia <=> ADP + Orthophosphate + CTP (R00571, EC 6.3.4.2). Catalysed by CTP synthase: FK178_07025. Alternatively: ATP + UTP + L-Glutamine + H2O <=> ADP + Orthophosphate + CTP + L-Glutamate (R00573, EC 6.3.4.2). Catalysed by CTP synthase: FK178_07025.
4. CTP <=> CDP. ATP + CDP <=> ADP + CTP (R00570, EC 2.7.4.6). Catalysed by nucleoside-diphosphate kinase: FK178_06605.

NAD biosynthesis, aspartate => quinolinate => NAD (module M00115, complete in this genome)
1. L-Aspartate => Iminoaspartate. L-Aspartate + Oxygen <=> Iminoaspartate + Hydrogen peroxide (R00481, EC 1.4.3.16). Catalysed by L-aspartate oxidase: nadB (FK178_06285).
2. Iminoaspartate => Quinolinate. Quinolinate + 2 H2O + Orthophosphate <=> Iminoaspartate + Glycerone phosphate (R04292, EC 2.5.1.72). Catalysed by quinolinate synthase: nadA (FK178_06280).
3. Quinolinate => Nicotinate D-ribonucleotide. Nicotinate D-ribonucleotide + Diphosphate + CO2 <=> Quinolinate + 5-Phospho-alpha-D-ribose 1-diphosphate (R03348, EC 2.4.2.19). Catalysed by nicotinate-nucleotide pyrophosphorylase (carboxylating): nadC (FK178_03055).
4. Nicotinate D-ribonucleotide => Deamino-NAD+. ATP + Nicotinate D-ribonucleotide <=> Diphosphate + Deamino-NAD+ (R03005, EC 2.7.7.18). Catalysed by nicotinate-nucleotide adenylyltransferase: FK178_12805.
5. Deamino-NAD+ => NAD+. ATP + Deamino-NAD+ + Ammonia <=> AMP + Diphosphate + NAD+ (R00189, EC 6.3.1.5). Catalysed by NAD+ synthase: nadE (FK178_09130).

Coenzyme A biosynthesis, pantothenate => CoA (module M00120, complete in this genome)
1. Pantothenate => D-4'-Phosphopantothenate. ATP + Pantothenate <=> ADP + D-4'-Phosphopantothenate (R03018, EC 2.7.1.33). Catalysed by type III pantothenate kinase: FK178_10960.
2. D-4'-Phosphopantothenate => (R)-4'-Phosphopantothenoyl-L-cysteine. CTP + D-4'-Phosphopantothenate + L-Cysteine <=> CMP + Diphosphate + (R)-4'-Phosphopantothenoyl-L-cysteine (R04231, EC 6.3.2.5). Catalysed by phosphopantothenoylcysteine decarboxylase / phosphopantothenate---cysteine ligase: coaBC (FK178_01025).
3. (R)-4'-Phosphopantothenoyl-L-cysteine => Pantetheine 4'-phosphate. (R)-4'-Phosphopantothenoyl-L-cysteine <=> Pantetheine 4'-phosphate + CO2 (R03269, EC 4.1.1.36). Catalysed by phosphopantothenoylcysteine decarboxylase / phosphopantothenate---cysteine ligase: coaBC.
4. Pantetheine 4'-phosphate => Dephospho-CoA. ATP + Pantetheine 4'-phosphate <=> Diphosphate + Dephospho-CoA (R03035, EC 2.7.7.3). Catalysed by pantetheine-phosphate adenylyltransferase: coaD (FK178_00500).
5. Dephospho-CoA => CoA. ATP + Dephospho-CoA <=> ADP + CoA (R00130, EC 2.7.1.24). Catalysed by dephospho-CoA kinase: FK178_01055.

Biotin biosynthesis, pimeloyl-ACP/CoA => biotin (module M00123, complete in this genome)
1. Pimeloyl-[acyl-carrier protein] => 8-Amino-7-oxononanoate. Pimeloyl-[acyl-carrier protein] + L-Alanine <=> 8-Amino-7-oxononanoate + Acyl-carrier protein + CO2 (R10124, EC 2.3.1.47). Catalysed by 8-amino-7-oxononanoate synthase: FK178_11455.
2. New starting compound: Pimeloyl-CoA => 8-Amino-7-oxononanoate. Pimeloyl-CoA + L-Alanine <=> 8-Amino-7-oxononanoate + CoA + CO2 (R03210, EC 2.3.1.47). Catalysed by 8-amino-7-oxononanoate synthase: FK178_11455.
3. 8-Amino-7-oxononanoate => 7,8-Diaminononanoate. S-Adenosyl-L-methionine + 8-Amino-7-oxononanoate <=> S-Adenosyl-4-methylthio-2-oxobutanoate + 7,8-Diaminononanoate (R03231, EC 2.6.1.62). Catalysed by adenosylmethionine---8-amino-7-oxononanoate aminotransferase: bioA (FK178_11440).
4. 7,8-Diaminononanoate => Dethiobiotin. ATP + 7,8-Diaminononanoate + CO2 <=> ADP + Orthophosphate + Dethiobiotin (R03182, EC 6.3.3.3). Catalysed by dethiobiotin synthetase: bioD (FK178_11445).
5. Dethiobiotin => Biotin. Dethiobiotin + Sulfur donor + 2 S-Adenosyl-L-methionine + 2 e- + 2 H+ <=> Biotin + 2 L-Methionine + 2 5'-Deoxyadenosine (R01078, EC 2.8.1.6). Catalysed by biotin synthase: bioB (FK178_11425).

Adenine ribonucleotide biosynthesis, IMP => ADP,ATP (module M00049, complete in this genome)
1. IMP => N6-(1,2-Dicarboxyethyl)-AMP. GTP + IMP + L-Aspartate <=> GDP + Orthophosphate + N6-(1,2-Dicarboxyethyl)-AMP (R01135, EC 6.3.4.4). Catalysed by adenylosuccinate synthase: FK178_06670.
2. N6-(1,2-Dicarboxyethyl)-AMP => AMP. N6-(1,2-Dicarboxyethyl)-AMP <=> Fumarate + AMP (R01083, EC 4.3.2.2). Catalysed by adenylosuccinate lyase: purB (FK178_05660).
3. AMP => ADP. ATP + AMP <=> 2 ADP (R00127, EC 2.7.4.3). Catalysed by adenylate kinase: FK178_14425.
4. ADP => ATP. ATP + NDP <=> ADP + Nucleoside triphosphate (R00331, EC 2.7.4.6). Catalysed by nucleoside-diphosphate kinase: FK178_06605.

C1-unit interconversion, prokaryotes (module M00140, complete in this genome)
1. Tetrahydrofolate => 5,10-Methylenetetrahydrofolate. 5,10-Methylenetetrahydrofolate + Glycine + H2O <=> Tetrahydrofolate + L-Serine (R00945, EC 2.1.2.1). Catalysed by glycine hydroxymethyltransferase: FK178_07160.
2. 5,10-Methylenetetrahydrofolate <=> 5,10-Methenyltetrahydrofolate. 5,10-Methylenetetrahydrofolate + NADP+ <=> 5,10-Methenyltetrahydrofolate + NADPH (R01220, EC 1.5.1.5). Catalysed by methylenetetrahydrofolate dehydrogenase (NADP+) / methenyltetrahydrofolate cyclohydrolase: FK178_14760.
3. 5,10-Methenyltetrahydrofolate <=> 10-Formyltetrahydrofolate. 5,10-Methenyltetrahydrofolate + H2O <=> 10-Formyltetrahydrofolate + H+ (R01655, EC 3.5.4.9). Catalysed by methylenetetrahydrofolate dehydrogenase (NADP+) / methenyltetrahydrofolate cyclohydrolase: FK178_14760.
4. 10-Formyltetrahydrofolate => Tetrahydrofolate. Tetrahydrofolate + Formate + ATP <=> ADP + Orthophosphate + 10-Formyltetrahydrofolate (R00943, EC 6.3.4.3). Catalysed by formate--tetrahydrofolate ligase: FK178_01200.

Riboflavin biosynthesis, plants and bacteria, GTP => riboflavin/FMN/FAD (module M00125, partly present)
1. GTP => 2,5-Diamino-6-(5-phospho-D-ribosylamino)pyrimidin-4(3H)-one. GTP + 4 H2O <=> Formate + 2,5-Diamino-6-(5-phospho-D-ribosylamino)pyrimidin-4(3H)-one + 2 Orthophosphate (R00425, EC 3.5.4.25). Catalysed by 3,4-dihydroxy 2-butanone 4-phosphate synthase / GTP cyclohydrolase II: ribB (FK178_06965).
2. 2,5-Diamino-6-(5-phospho-D-ribosylamino)pyrimidin-4(3H)-one => 5-Amino-6-(5'-phosphoribosylamino)uracil. 2,5-Diamino-6-(5-phospho-D-ribosylamino)pyrimidin-4(3H)-one + H2O <=> 5-Amino-6-(5'-phosphoribosylamino)uracil + Ammonia (R03459, EC 3.5.4.26). Catalysed by diaminohydroxyphosphoribosylaminopyrimidine deaminase / 5-amino-6-(5-phosphoribosylamino)uracil reductase: ribD (FK178_00960).
3. 5-Amino-6-(5'-phosphoribosylamino)uracil => 5-Amino-6-(5'-phospho-D-ribitylamino)uracil. 5-Amino-6-(5'-phospho-D-ribitylamino)uracil + NADP+ <=> 5-Amino-6-(5'-phosphoribosylamino)uracil + NADPH + H+ (R03458, EC 1.1.1.193). Catalysed by diaminohydroxyphosphoribosylaminopyrimidine deaminase / 5-amino-6-(5-phosphoribosylamino)uracil reductase: ribD.
4. 5-Amino-6-(5'-phospho-D-ribitylamino)uracil => 5-Amino-6-(1-D-ribitylamino)uracil. Reaction R07280. No gene is listed for this step.
5. New starting compound: D-Ribulose 5-phosphate => L-3,4-Dihydroxybutan-2-one 4-phosphate. D-Ribulose 5-phosphate <=> L-3,4-Dihydroxybutan-2-one 4-phosphate + Formate (R07281, EC 4.1.99.12). Catalysed by 3,4-dihydroxy 2-butanone 4-phosphate synthase / GTP cyclohydrolase II: ribB.
6. 5-Amino-6-(1-D-ribitylamino)uracil + L-3,4-Dihydroxybutan-2-one 4-phosphate => 6,7-Dimethyl-8-(D-ribityl)lumazine. 5-Amino-6-(1-D-ribitylamino)uracil + L-3,4-Dihydroxybutan-2-one 4-phosphate <=> 6,7-Dimethyl-8-(D-ribityl)lumazine + 2 H2O + Orthophosphate (R04457, EC 2.5.1.78). Catalysed by 6,7-dimethyl-8-ribityllumazine synthase: FK178_06580.
7. 6,7-Dimethyl-8-(D-ribityl)lumazine => Riboflavin. 2 6,7-Dimethyl-8-(D-ribityl)lumazine <=> Riboflavin + 5-Amino-6-(1-D-ribitylamino)uracil (R00066, EC 2.5.1.9). Catalysed by riboflavin synthase: FK178_12135.
8. Riboflavin => FMN. ATP + Riboflavin <=> ADP + FMN (R00549, EC 2.7.1.26). Catalysed by riboflavin kinase / FMN adenylyltransferase: FK178_13495.
9. FMN => FAD. ATP + FMN <=> Diphosphate + FAD (R00161, EC 2.7.7.2). Catalysed by riboflavin kinase / FMN adenylyltransferase: FK178_13495.

Pimeloyl-ACP biosynthesis, BioC-BioH pathway, malonyl-ACP => pimeloyl-ACP (module M00572, partly present)
1. Malonyl-[acyl-carrier protein] => Malonyl-[acp] methyl ester. Reaction R09543. No gene is listed for this step.
2. Malonyl-[acp] methyl ester => 3-Ketoglutaryl-[acp] methyl ester. Malonyl-[acp] methyl ester + Malonyl-[acyl-carrier protein] <=> 3-Ketoglutaryl-[acp] methyl ester + CO2 + Acyl-carrier protein (R10115, EC 2.3.1.179, 2.3.1.41). Catalysed by 3-oxoacyl-[acyl-carrier-protein] synthase I: FK178_04080, FK178_04375; 3-oxoacyl-[acyl-carrier-protein] synthase II: FK178_04360, FK178_11430, fabF (FK178_11920).
3. 3-Ketoglutaryl-[acp] methyl ester => 3-Hydroxyglutaryl-[acp] methyl ester. 3-Ketoglutaryl-[acp] methyl ester + NADPH + H+ <=> 3-Hydroxyglutaryl-[acp] methyl ester + NADP+ (R10116, EC 1.1.1.100). Catalysed by 3-oxoacyl-[acyl-carrier protein] reductase: FK178_03445, fabG (FK178_03685), fabG (FK178_04395), FK178_04620.
4. 3-Hydroxyglutaryl-[acp] methyl ester => Enoylglutaryl-[acp] methyl ester. 3-Hydroxyglutaryl-[acp] methyl ester <=> Enoylglutaryl-[acp] methyl ester + H2O (R10117, EC 4.2.1.59). Catalysed by 3-hydroxyacyl-[acyl-carrier-protein] dehydratase: FK178_04085, FK178_04340.
5. Enoylglutaryl-[acp] methyl ester => Glutaryl-[acp] methyl ester. Enoylglutaryl-[acp] methyl ester + NADPH + H+ <=> Glutaryl-[acp] methyl ester + NADP+ (R10118, EC 1.3.1.10). Catalysed by enoyl-[acyl-carrier protein] reductase I: FK178_01040.
6. Glutaryl-[acp] methyl ester => 3-Ketopimeloyl-[acp] methyl ester. Glutaryl-[acp] methyl ester + Malonyl-[acyl-carrier protein] <=> 3-Ketopimeloyl-[acp] methyl ester + CO2 + Acyl-carrier protein (R10119, EC 2.3.1.179, 2.3.1.41). Catalysed by 3-oxoacyl-[acyl-carrier-protein] synthase I: FK178_04080, FK178_04375; 3-oxoacyl-[acyl-carrier-protein] synthase II: FK178_04360, FK178_11430, fabF.
7. 3-Ketopimeloyl-[acp] methyl ester => 3-Hydroxypimeloyl-[acp] methyl ester. 3-Ketopimeloyl-[acp] methyl ester + NADPH + H+ <=> 3-Hydroxypimeloyl-[acp] methyl ester + NADP+ (R10120, EC 1.1.1.100). Catalysed by 3-oxoacyl-[acyl-carrier protein] reductase: FK178_03445, fabG, FK178_04620.
8. 3-Hydroxypimeloyl-[acp] methyl ester => Enoylpimeloyl-[acp] methyl ester. 3-Hydroxypimeloyl-[acp] methyl ester <=> Enoylpimeloyl-[acp] methyl ester + H2O (R10121, EC 4.2.1.59). Catalysed by 3-hydroxyacyl-[acyl-carrier-protein] dehydratase: FK178_04085, FK178_04340.
9. Enoylpimeloyl-[acp] methyl ester => Pimeloyl-[acyl-carrier protein] methyl ester. Enoylpimeloyl-[acp] methyl ester + NADPH + H+ <=> Pimeloyl-[acyl-carrier protein] methyl ester + NADP+ (R10122, EC 1.3.1.10). Catalysed by enoyl-[acyl-carrier protein] reductase I: FK178_01040.
10. Pimeloyl-[acyl-carrier protein] methyl ester => Pimeloyl-[acyl-carrier protein]. Reaction R09725. No gene is listed for this step.

Tetrahydrofolate biosynthesis, GTP => THF (module M00126, partly present)
1. GTP => Formamidopyrimidine nucleoside triphosphate. GTP + H2O <=> Formamidopyrimidine nucleoside triphosphate (R00428, EC 3.5.4.16). Catalysed by GTP cyclohydrolase IA: folE (FK178_04965), folE (FK178_14880).
2. Formamidopyrimidine nucleoside triphosphate => 2,5-Diaminopyrimidine nucleoside triphosphate. Formamidopyrimidine nucleoside triphosphate + H2O <=> 2,5-Diaminopyrimidine nucleoside triphosphate + Formate (R05046, EC 3.5.4.16). Catalysed by GTP cyclohydrolase IA: folE.
3. 2,5-Diaminopyrimidine nucleoside triphosphate <=> 2,5-Diamino-6-(5'-triphosphoryl-3',4'-trihydroxy-2'-oxopentyl)-amino-4-oxopyrimidine (R05048, EC 3.5.4.16). Catalysed by GTP cyclohydrolase IA: folE.
4. 2,5-Diamino-6-(5'-triphosphoryl-3',4'-trihydroxy-2'-oxopentyl)-amino-4-oxopyrimidine => 7,8-Dihydroneopterin 3'-triphosphate. 7,8-Dihydroneopterin 3'-triphosphate + H2O <=> 2,5-Diamino-6-(5'-triphosphoryl-3',4'-trihydroxy-2'-oxopentyl)-amino-4-oxopyrimidine (R04639, EC 3.5.4.16). Catalysed by GTP cyclohydrolase IA: folE.
5. 7,8-Dihydroneopterin 3'-triphosphate => Dihydroneopterin phosphate. Reaction R04638. No gene is listed for this step.
6. Dihydroneopterin phosphate => 7,8-Dihydroneopterin. Reaction R04621. No gene is listed for this step.
* Alternative to steps 5-6: 7,8-Dihydroneopterin 3'-triphosphate => 7,8-Dihydroneopterin. 7,8-Dihydroneopterin 3'-triphosphate + 3 H2O <=> 7,8-Dihydroneopterin + 3 Orthophosphate (R04620, EC 3.1.3.1). Catalysed by alkaline phosphatase D: FK178_06610.
7. 7,8-Dihydroneopterin => 6-(Hydroxymethyl)-7,8-dihydropterin. 7,8-Dihydroneopterin <=> Glycolaldehyde + 6-(Hydroxymethyl)-7,8-dihydropterin (R03504, EC 4.1.2.25). Catalysed by 7,8-dihydroneopterin aldolase/epimerase/oxygenase: folB (FK178_12345).
8. 6-(Hydroxymethyl)-7,8-dihydropterin => 6-Hydroxymethyl-7,8-dihydropterin diphosphate. Reaction R03503. No gene is listed for this step.
9. From the product of step 7: 6-(Hydroxymethyl)-7,8-dihydropterin => Dihydropteroate. 6-(Hydroxymethyl)-7,8-dihydropterin + 4-Aminobenzoate <=> Dihydropteroate + H2O (R03066, EC 2.5.1.15). Catalysed by dihydropteroate synthase: folP (FK178_09080).
10. From the product of step 8: 6-Hydroxymethyl-7,8-dihydropterin diphosphate => Dihydropteroate. 6-Hydroxymethyl-7,8-dihydropterin diphosphate + 4-Aminobenzoate <=> Diphosphate + Dihydropteroate (R03067, EC 2.5.1.15). Catalysed by dihydropteroate synthase: folP.
11. Dihydropteroate => Dihydrofolate. ATP + Dihydropteroate + L-Glutamate <=> ADP + Orthophosphate + Dihydrofolate (R02237, EC 6.3.2.12, 6.3.2.17). Catalysed by dihydrofolate synthase / folylpolyglutamate synthase: FK178_10620.
12. Dihydrofolate <=> Tetrahydrofolate. Tetrahydrofolate + NAD+ <=> Dihydrofolate + NADH + H+ (R00936, EC 1.5.1.3). Catalysed by dihydrofolate reductase: FK178_09575. Alternatively: Tetrahydrofolate + NADP+ <=> Dihydrofolate + NADPH + H+ (R00939, EC 1.5.1.3). Catalysed by dihydrofolate reductase: FK178_09575.

NAD biosynthesis, tryptophan => quinolinate => NAD (module M00912, partly present)
1. L-Tryptophan => L-Formylkynurenine. L-Tryptophan + Oxygen <=> L-Formylkynurenine (R00678, EC 1.13.11.11). Catalysed by tryptophan 2,3-dioxygenase: FK178_12950.
2. L-Formylkynurenine => L-Kynurenine. Reaction R01959. No gene is listed for this step.
3. L-Kynurenine => 3-Hydroxy-L-kynurenine. L-Kynurenine + Oxygen + NADPH + H+ <=> 3-Hydroxy-L-kynurenine + NADP+ + H2O (R01960, EC 1.14.13.9). Catalysed by kynurenine 3-monooxygenase: FK178_00345.
4. 3-Hydroxy-L-kynurenine => 3-Hydroxyanthranilate. 3-Hydroxy-L-kynurenine + H2O <=> 3-Hydroxyanthranilate + L-Alanine (R02668, EC 3.7.1.3). Catalysed by kynureninase: kynU (FK178_00315).
5. 3-Hydroxyanthranilate => 2-Amino-3-carboxymuconate semialdehyde. 3-Hydroxyanthranilate + Oxygen <=> 2-Amino-3-carboxymuconate semialdehyde (R02665, EC 1.13.11.6). Catalysed by 3-hydroxyanthranilate 3,4-dioxygenase: FK178_11870.
6. 2-Amino-3-carboxymuconate semialdehyde => Quinolinate. Quinolinate + H2O <=> 2-Amino-3-carboxymuconate semialdehyde (R04293). Non-enzymatic.
7. Quinolinate => Nicotinate D-ribonucleotide. Reaction R03348 (nadC), as in step 3 of module M00115.
8. Nicotinate D-ribonucleotide => Deamino-NAD+. Reaction R03005 (FK178_12805), as in step 4 of module M00115.
9. Deamino-NAD+ => NAD+. Reaction R00189 (nadE), as in step 5 of module M00115.

De novo pyrimidine biosynthesis, glutamine (+ PRPP) => UMP (module M00051, partly present)
1. L-Glutamine => Carbamoyl phosphate. 2 ATP + L-Glutamine + HCO3- + H2O <=> 2 ADP + Orthophosphate + L-Glutamate + Carbamoyl phosphate (R00575, EC 6.3.5.5). Catalysed by carbamoyl-phosphate synthase large subunit: carB (FK178_05750); carbamoyl-phosphate synthase small subunit: carA (FK178_14680).
2. Carbamoyl phosphate => N-Carbamoyl-L-aspartate. Carbamoyl phosphate + L-Aspartate <=> Orthophosphate + N-Carbamoyl-L-aspartate (R01397, EC 2.1.3.2). Catalysed by aspartate carbamoyltransferase catalytic subunit: FK178_03300.
3. N-Carbamoyl-L-aspartate => (S)-Dihydroorotate. (S)-Dihydroorotate + H2O <=> N-Carbamoyl-L-aspartate (R01993, EC 3.5.2.3). Catalysed by dihydroorotase: FK178_05005, FK178_13940.
4. (S)-Dihydroorotate => Orotate. (S)-Dihydroorotate + Quinone <=> Orotate + Hydroquinone (R01868, EC 1.3.5.2). Catalysed by dihydroorotate dehydrogenase: FK178_00610.
5. Orotate + 5-Phospho-alpha-D-ribose 1-diphosphate => Orotidine 5'-phosphate. Orotidine 5'-phosphate + Diphosphate <=> Orotate + 5-Phospho-alpha-D-ribose 1-diphosphate (R01870, EC 2.4.2.10). Catalysed by orotate phosphoribosyltransferase: FK178_00480.
6. Orotidine 5'-phosphate => UMP. Orotidine 5'-phosphate <=> UMP + CO2 (R00965, EC 4.1.1.23). Catalysed by orotidine-5'-phosphate decarboxylase: pyrF (FK178_08935).

Menaquinone biosynthesis, chorismate (+ polyprenyl-PP) => menaquinol (module M00116, partly present)
1. Chorismate <=> Isochorismate. Reaction R01717. No gene is listed for this step.
2. Isochorismate => 2-Succinyl-5-enolpyruvyl-6-hydroxy-3-cyclohexene-1-carboxylate. Isochorismate + 2-Oxoglutarate <=> 2-Succinyl-5-enolpyruvyl-6-hydroxy-3-cyclohexene-1-carboxylate + CO2 (R08165, EC 2.2.1.9). Catalysed by 2-succinyl-5-enolpyruvyl-6-hydroxy-3-cyclohexene-1-carboxylate synthase: menD (FK178_01545).
3. 2-Succinyl-5-enolpyruvyl-6-hydroxy-3-cyclohexene-1-carboxylate => (1R,6R)-6-Hydroxy-2-succinylcyclohexa-2,4-diene-1-carboxylate. Reaction R08166. No gene is listed for this step.
4. (1R,6R)-6-Hydroxy-2-succinylcyclohexa-2,4-diene-1-carboxylate => 2-Succinylbenzoate. 2-Succinylbenzoate + H2O <=> (1R,6R)-6-Hydroxy-2-succinylcyclohexa-2,4-diene-1-carboxylate (R04031, EC 4.2.1.113). Catalysed by o-succinylbenzoate synthase: FK178_07255.
5. 2-Succinylbenzoate => 2-Succinylbenzoyl-CoA. ATP + 2-Succinylbenzoate + CoA <=> AMP + Diphosphate + 2-Succinylbenzoyl-CoA (R04030, EC 6.2.1.26). Catalysed by o-succinylbenzoate---CoA ligase: FK178_07245.
6. 2-Succinylbenzoyl-CoA => 1,4-Dihydroxy-2-naphthoyl-CoA. Reaction R07263. No gene is listed for this step.
7. 1,4-Dihydroxy-2-naphthoyl-CoA => 1,4-Dihydroxy-2-naphthoate. 1,4-Dihydroxy-2-naphthoyl-CoA + H2O <=> 1,4-Dihydroxy-2-naphthoate + CoA (R07262, EC 3.1.2.28). Catalysed by 1,4-dihydroxy-2-naphthoyl-CoA hydrolase: FK178_01530.
8. 1,4-Dihydroxy-2-naphthoate + all-trans-Polyprenyl diphosphate => Demethylmenaquinol. all-trans-Polyprenyl diphosphate + 1,4-Dihydroxy-2-naphthoate <=> Demethylmenaquinol + Diphosphate + CO2 (R10757, EC 2.5.1.74). Catalysed by 1,4-dihydroxy-2-naphthoate polyprenyltransferase: FK178_07265.
9. Demethylmenaquinol => Menaquinol. Demethylmenaquinol + S-Adenosyl-L-methionine <=> Menaquinol + S-Adenosyl-L-homocysteine (R09736, EC 2.1.1.163). Catalysed by demethylmenaquinone methyltransferase / 2-methoxy-6-polyprenyl-1,4-benzoquinol methylase: ubiE (FK178_00080).

Pantothenate biosynthesis, valine/L-aspartate => pantothenate (module M00119, partly present)
1. L-Valine <=> 3-Methyl-2-oxobutanoic acid. L-Valine + 2-Oxoglutarate <=> 3-Methyl-2-oxobutanoic acid + L-Glutamate (R01214, EC 2.6.1.42). Catalysed by branched-chain amino acid aminotransferase: FK178_05075, FK178_08840.
2. 3-Methyl-2-oxobutanoic acid => 2-Dehydropantoate. 5,10-Methylenetetrahydrofolate + 3-Methyl-2-oxobutanoic acid + H2O <=> Tetrahydrofolate + 2-Dehydropantoate (R01226, EC 2.1.2.11). Catalysed by 3-methyl-2-oxobutanoate hydroxymethyltransferase: panB (FK178_01495).
3. 2-Dehydropantoate => (R)-Pantoate. Reaction R02472. No gene is listed for this step.
4. New starting compound: L-Aspartate => beta-Alanine. L-Aspartate <=> beta-Alanine + CO2 (R00489, EC 4.1.1.11). Catalysed by aspartate 1-decarboxylase: FK178_11530.
5. (R)-Pantoate + beta-Alanine => Pantothenate. ATP + (R)-Pantoate + beta-Alanine <=> AMP + Diphosphate + Pantothenate (R02473, EC 6.3.2.1). Catalysed by pantoate--beta-alanine ligase: FK178_11525.

Lipoic acid biosynthesis, plants and bacteria, octanoyl-ACP => dihydrolipoyl-E2/H (module M00881, partly present)
1. Octanoyl-[acp] => [Lipoyl-carrier protein E2]-N6-octanoyl-L-lysine. Octanoyl-[acp] + Lipoyl-carrier protein E2 <=> [Lipoyl-carrier protein E2]-N6-octanoyl-L-lysine + Acyl-carrier protein (R12427, EC 2.3.1.181). Catalysed by lipoyl(octanoyl) transferase: lipB (FK178_10720).
2. [Lipoyl-carrier protein E2]-N6-octanoyl-L-lysine => Enzyme N6-(dihydrolipoyl)lysine. Reaction R12423. No gene is listed for this step.
3. From the substrate of step 1: Octanoyl-[acp] => [Glycine cleavage system H]-N6-octanoyl-L-lysine. Octanoyl-[acp] + Glycine cleavage system H <=> [Glycine cleavage system H]-N6-octanoyl-L-lysine + Acyl-carrier protein (R12428, EC 2.3.1.181). Catalysed by lipoyl(octanoyl) transferase: lipB.
4. [Glycine cleavage system H]-N6-octanoyl-L-lysine => Dihydrolipoylprotein. Reaction R12424. No gene is listed for this step.

Further reactions
* Thiamin monophosphate => Thiamin diphosphate. ATP + Thiamin monophosphate <=> ADP + Thiamin diphosphate (R00617, EC 2.7.4.16). Catalysed by thiamine-monophosphate kinase: thiL (FK178_11655).
* 2-Methoxy-6-all-trans-polyprenyl-1,4-benzoquinol => 5-Methoxy-2-methyl-3-(all-trans-polyprenyl)benzene-1,4-diol. S-Adenosyl-L-methionine + 2-Methoxy-6-all-trans-polyprenyl-1,4-benzoquinol <=> S-Adenosyl-L-homocysteine + 5-Methoxy-2-methyl-3-(all-trans-polyprenyl)benzene-1,4-diol (R09737, EC 2.1.1.201). Catalysed by demethylmenaquinone methyltransferase / 2-methoxy-6-polyprenyl-1,4-benzoquinol methylase: ubiE.
* Cob(II)yrinate a,c diamide => Adenosyl cobyrinate a,c diamide. 2 ATP + 2 Cob(II)yrinate a,c diamide + [Reduced NADPH---hemoprotein reductase] <=> 2 Triphosphate + 2 Adenosyl cobyrinate a,c diamide + [Oxidized NADPH---hemoprotein reductase] (R12184, EC 2.5.1.17). Catalysed by cob(I)alamin adenosyltransferase: FK178_08685.
* Coproporphyrin III => Fe-coproporphyrin III. Fe-coproporphyrin III + 2 H+ <=> Coproporphyrin III + Fe2+ (R11329, EC 4.99.1.9). Catalysed by protoporphyrin/coproporphyrin ferrochelatase: FK178_11775.
* Glycine => Iminoglycine. Glycine + Oxygen <=> Iminoglycine + Hydrogen peroxide (R07463, EC 1.4.3.19). Catalysed by glycine oxidase: FK178_09965.
* D-Fructose 6-phosphate => D-Mannose 6-phosphate. D-Mannose 6-phosphate <=> D-Fructose 6-phosphate (R00772, EC 5.3.1.8). Catalysed by mannose-6-phosphate isomerase: FK178_07870.
* UDP-glucose => UDP-glucuronate. UDP-glucose + H2O + 2 NAD+ <=> UDP-glucuronate + 2 NADH + 2 H+ (R00286, EC 1.1.1.22). Catalysed by UDPglucose 6-dehydrogenase: FK178_01725.
* D-Glucuronate => L-Gulonate. L-Gulonate + NADP+ <=> D-Glucuronate + NADPH + H+ (R01481, EC 1.1.1.2). Catalysed by alcohol dehydrogenase (NADP+): FK178_03175.
* 2-Oxo-3-hydroxy-4-phosphobutanoate <=> O-Phospho-4-hydroxy-L-threonine. O-Phospho-4-hydroxy-L-threonine + 2-Oxoglutarate <=> 2-Oxo-3-hydroxy-4-phosphobutanoate + L-Glutamate (R05085, EC 2.6.1.52). Catalysed by phosphoserine aminotransferase: serC (FK178_04930).
* 3-Amino-2-oxopropyl phosphate => Pyridoxine phosphate. 3-Amino-2-oxopropyl phosphate + 1-Deoxy-D-xylulose 5-phosphate <=> Pyridoxine phosphate + Orthophosphate + 2 H2O (R05838, EC 2.6.99.2). Catalysed by pyridoxine 5-phosphate synthase: FK178_10120.
* Pyridoxine phosphate => Pyridoxal phosphate. Pyridoxine phosphate + Oxygen <=> Hydrogen peroxide + Pyridoxal phosphate (R00278, EC 1.4.3.5). Catalysed by pyridoxamine 5'-phosphate oxidase: pdxH (FK178_03335), FK178_07080.
* 3-Aminopropanal => beta-Alanine. 3-Aminopropanal + NAD+ + H2O <=> beta-Alanine + NADH + H+ (R00904, EC 1.2.1.3). Catalysed by aldehyde dehydrogenase (NAD+): FK178_02560.
* 8-Amino-7-(carboxyamino)nonanoate => Dethiobiotin. 8-Amino-7-(carboxyamino)nonanoate + ATP <=> Dethiobiotin + ADP + Orthophosphate (R12934, EC 6.3.3.3). Catalysed by dethiobiotin synthetase: bioD.
* gamma-L-Glutamyl-L-cysteine => Glutathione. ATP + gamma-L-Glutamyl-L-cysteine + Glycine <=> ADP + Orthophosphate + Glutathione (R00497, EC 6.3.2.3). Catalysed by glutathione synthase: FK178_04515.
* Chorismate => 4-Amino-4-deoxychorismate. Chorismate + L-Glutamine <=> 4-Amino-4-deoxychorismate + L-Glutamate (R01716, EC 2.6.1.85). Catalysed by para-aminobenzoate synthetase component I: pabB (FK178_06880).
* Phylloquinone => Phylloquinol. Phylloquinone + NADH + H+ <=> Phylloquinol + NAD+ (R03816, EC 1.6.5.2). Catalysed by NAD(P)H dehydrogenase (quinone): FK178_07510.
* Heme => Heme O. Heme + H2O + trans,trans-Farnesyl diphosphate <=> Heme O + Diphosphate (R07411, EC 2.5.1.141). Catalysed by heme o synthase: cyoE (FK178_10240).
* Heme O => Heme A. Heme O + H2O + 2 Acceptor <=> Heme A + 2 Reduced acceptor (R07412, EC 1.17.99.9). Catalysed by heme a synthase: FK178_06795.
* GTP => 7,8-Dihydroneopterin 3'-triphosphate. GTP + H2O <=> 7,8-Dihydroneopterin 3'-triphosphate + Formate (R00424, EC 3.5.4.16). Catalysed by GTP cyclohydrolase IA: folE.
* 7,8-Dihydroneopterin 3'-triphosphate => 6-Pyruvoyltetrahydropterin. 7,8-Dihydroneopterin 3'-triphosphate <=> 6-Pyruvoyltetrahydropterin + Triphosphate (R04286, EC 4.2.3.12). Catalysed by 6-pyruvoyltetrahydropterin/6-carboxytetrahydropterin synthase: FK178_07880, FK178_12015.
* Menaquinone => Menaquinol. Menaquinone + H+ + NADH <=> Menaquinol + NAD+ (R02964, EC 1.6.5.2). Catalysed by NAD(P)H dehydrogenase (quinone): FK178_07510.
* NAD+ => NADP+. ATP + NAD+ <=> ADP + NADP+ (R00104, EC 2.7.1.23). Catalysed by NAD+ kinase: FK178_10130.
* Dihydrofolate <=> Folate. Dihydrofolate + NAD+ <=> Folate + NADH + H+ (R02235, EC 1.5.1.3). Catalysed by dihydrofolate reductase: FK178_09575.
* Folate => Tetrahydrofolate. Tetrahydrofolate + 2 NAD+ <=> Folate + 2 NADH + 2 H+ (R00937, EC 1.5.1.3). Catalysed by dihydrofolate reductase: FK178_09575.
* Tetrahydrofolate <=> THF-L-glutamate. ATP + Tetrahydrofolate + L-Glutamate <=> ADP + Orthophosphate + THF-L-glutamate (R00942, EC 6.3.2.17). Catalysed by dihydrofolate synthase / folylpolyglutamate synthase: FK178_10620.
* Folate => Tetrahydrofolate. Tetrahydrofolate + 2 NADP+ <=> Folate + 2 NADPH + 2 H+ (R00940, EC 1.5.1.3). Catalysed by dihydrofolate reductase: FK178_09575.
* Dihydrofolate <=> Folate. Dihydrofolate + NADP+ <=> Folate + NADPH + H+ (R02236, EC 1.5.1.3). Catalysed by dihydrofolate reductase: FK178_09575.
* UDP-glucuronate <=> UDP-D-galacturonate (R01385, EC 5.1.3.6). Catalysed by UDP-glucuronate 4-epimerase: FK178_01730, FK178_08740.
* Enzyme N6-(dihydrolipoyl)lysine <=> Enzyme N6-(lipoyl)lysine. Enzyme N6-(dihydrolipoyl)lysine + NAD+ <=> Enzyme N6-(lipoyl)lysine + NADH + H+ (R07618, EC 1.8.1.4). Catalysed by dihydrolipoyl dehydrogenase: lpdA (FK178_03215), lpdA (FK178_05425), lpdA (FK178_06900).
* L-Methionine => S-Adenosyl-L-methionine. Orthophosphate + Diphosphate + S-Adenosyl-L-methionine <=> ATP + L-Methionine + H2O (R00177, EC 2.5.1.6). Catalysed by S-adenosylmethionine synthetase: FK178_09370.
* Nicotinamide => Nicotinate. Nicotinamide + H2O <=> Nicotinate + Ammonia (R01268, EC 3.5.1.19). Catalysed by nicotinamidase/pyrazinamidase: pncA (FK178_13070).
* Nicotinate => Nicotinate D-ribonucleotide. Nicotinate D-ribonucleotide + Diphosphate + ADP + Orthophosphate <=> Nicotinate + 5-Phospho-alpha-D-ribose 1-diphosphate + ATP + H2O + H+ (R01724, EC 6.3.4.21). Catalysed by nicotinate phosphoribosyltransferase: FK178_13065.
* Cob(I)alamin => Cobamide coenzyme. ATP + Cob(I)alamin <=> Triphosphate + Cobamide coenzyme (R01492, EC 2.5.1.17). Catalysed by cob(I)alamin adenosyltransferase: FK178_08685.
* 3-(4-Hydroxyphenyl)pyruvate => Homogentisate. 3-(4-Hydroxyphenyl)pyruvate + Oxygen <=> Homogentisate + CO2 (R02521, EC 1.13.11.27). Catalysed by 4-hydroxyphenylpyruvate dioxygenase: hppD (FK178_12940).
* L-Cysteine => [Enzyme]-S-sulfanylcysteine. [Enzyme]-cysteine + L-Cysteine <=> [Enzyme]-S-sulfanylcysteine + L-Alanine (R07460, EC 2.8.1.7). Catalysed by cysteine desulfurase: FK178_03145.
* Octanoic acid => [Lipoyl-carrier protein E2]-N6-octanoyl-L-lysine. ATP + Octanoic acid + Lipoyl-carrier protein E2 <=> [Lipoyl-carrier protein E2]-N6-octanoyl-L-lysine + AMP + Diphosphate (R12429, EC 6.3.1.20). Catalysed by lipoate---protein ligase: FK178_02080.
* 7,8-Dihydrobiopterin => Tetrahydrobiopterin. Tetrahydrobiopterin + NADP+ <=> 7,8-Dihydrobiopterin + NADPH + H+ (R11765, EC 1.5.1.3). Catalysed by dihydrofolate reductase: FK178_09575.
* THF-polyglutamate <=> THF-polyglutamate. ATP + THF-polyglutamate(n) + L-Glutamate <=> ADP + Orthophosphate + THF-polyglutamate(n+1) (R04241, EC 6.3.2.17). Catalysed by dihydrofolate synthase / folylpolyglutamate synthase: FK178_10620.

Modules complete in this genome
* Adenine ribonucleotide biosynthesis, IMP => ADP,ATP (M00049)
* Pyrimidine ribonucleotide biosynthesis, UMP => UDP/UTP,CDP/CTP (M00052)
* C1-unit interconversion, prokaryotes (M00140)
* NAD biosynthesis, aspartate => quinolinate => NAD (M00115)
* Coenzyme A biosynthesis, pantothenate => CoA (M00120)
* Heme biosynthesis, plants and bacteria, glutamate => heme (M00121)
* Biotin biosynthesis, pimeloyl-ACP/CoA => biotin (M00123)
